Starch and sucrose metabolism in Rickettsia prowazekii str. Madrid E
Subsystem of 272947.5 (emmamglass/PATHGENN), a genome-scale metabolic model of Rickettsia prowazekii str. Madrid E. It holds 3 reactions and 2 genes.
The model file names no subsystems; reactions are grouped by the subsystem or pathway that their identifiers have in BiGG, VMH, KEGG or MetaCyc, so a group may be only a fragment of its pathway.
The model names genes by KEGG entries, such as rpr:RP706. These are probably homologs, not this organism's own genes.

reaction | equation | compartment | EC | gene rule | PMID
rxn06403_c: D-Glucoside glucohydrolase | D-Glucoside + H2O <-> D-Glucose + ROH | cytosol | 3.2.1.21 | rpr:RP706 | -
rxn33580_c: Cellobiose Glucohydrolase | CELB + H2O <-> 2 beta-D-Glucose | cytosol | 3.2.1.21 | rpr:RP706 | -
rxn38824_c: UDP glucuronic epimerase | UDPglucuronate <-> UDPgalacturonate | cytosol | 5.1.3.6 | deo:CAY53_10930 | -

Genes: rpr:RP706, deo:CAY53_10930